One subsystem of Escherichia sp. 1_1_43 (cgj-tang/MAMBO_MCMC_run), a genome-scale metabolic model of Escherichia sp.: 20 reactions and 20 genes.
The model file names no subsystems; reactions are grouped by the subsystem or pathway that their identifiers have in BiGG, VMH, KEGG or MetaCyc, so a group may be only a fragment of its pathway.

reaction | equation | compartment | EC | gene rule | PMID
4-aminobutyrate transaminase | 4-Aminobutanoate + 2-Oxoglutarate => L-glutamate(1-) + Succinic semialdehyde | cytosol | 2.6.1.19 | 0000000.0.peg.644 | -
N-acetylglutamate synthase | Acetyl-CoA + L-glutamate(1-) => N-acetyl-L-glutamate(2-) + Coenzyme A + proton | cytosol | 2.3.1.1 | 457400.3.peg.808 | -
acetylglutamate kinase | N-acetyl-L-glutamate(2-) + ATP => N-acetyl-L-gamma-glutamyl phosphate(3-) + ADP | cytosol | 2.7.2.8 | 457400.3.peg.2067 | -
N-acetyl-g-glutamyl-phosphate reductase | 2-acetamido-5-oxopentanoate + Nicotinamide adenine dinucleotide phosphate + hydrogenphosphate <=> N-acetyl-L-gamma-glutamyl phosphate(3-) + proton + Nicotinamide adenine dinucleotide phosphate - reduced | cytosol | 1.2.1.38 | 457400.3.peg.2066 | -
acetylornithine transaminase | N(2)-acetyl-L-ornithine + 2-Oxoglutarate <=> 2-acetamido-5-oxopentanoate + L-glutamate(1-) | cytosol | 2.6.1.11 | 457400.3.peg.1402 or 457400.3.peg.644 | -
Adenosylmethionine decarboxylase | S-Adenosyl-L-methionine + proton <=> S-Adenosylmethioninamine + carbon dioxide | cytosol | 4.1.1.50 | 0000000.0.peg.200 | -
spermidine synthase | S-Adenosylmethioninamine + Putrescine => 5-Methylthioadenosine + proton + Spermidine | cytosol | 2.5.1.16 | 0000000.0.peg.201 | -
methylthioadenosine nucleosidase | 5-Methylthioadenosine + Water => 5-Methylthio-D-ribose + Adenine | cytosol | 3.2.2.16 | 0000000.0.peg.242 | -
Glutathionylspermidine synthetase | ATP + Reduced glutathione + Spermidine => ADP + Glutathionylspermidine + proton + hydrogenphosphate | cytosol | 6.3.1.8 | 0000000.0.peg.948 | -
Glutathionylspermidine amidase | Glutathionylspermidine + Water => Reduced glutathione + Spermidine | cytosol | 3.5.1.78 | 0000000.0.peg.948 | -
argininosuccinate lyase | N(omega)-(L-Arginino)succinate <=> L-argininium(1+) + Fumarate | cytosol | 4.3.2.1 | 457400.3.peg.2068 | -
arginine decarboxylase | L-argininium(1+) + proton => agmatinium(2+) + carbon dioxide | cytosol | 4.1.1.19 | 0000000.0.peg.1284 or 0000000.0.peg.399 | -
agmatinase | agmatinium(2+) + Water => Putrescine + Urea | cytosol | 3.5.3.11 | 0000000.0.peg.1283 | -
Putrescine Transaminase | 2-Oxoglutarate + Putrescine => 4-Aminobutanal + L-glutamate(1-) | cytosol | 2.6.1.29 | 0000000.0.peg.1029 | -
carbamoyl-phosphate synthase (glutamine-hydrolysing) | 2 ATP + L-glutamine + Water + Bicarbonate => 2 ADP + Carbamoyl phosphate + L-glutamate(1-) + 2 proton + hydrogenphosphate | cytosol | 6.3.5.5 | 457400.3.peg. | -
N-acetylornithine carbamoyltransferase | N(2)-acetyl-L-ornithine + Carbamoyl phosphate => N-Acetyl-L-citrulline + hydrogenphosphate | cytosol | 2.1.3.9 | 457400.3.peg.538 | -
ornithine carbamoyltransferase | Carbamoyl phosphate + Ornithine <=> L-citrulline + proton + hydrogenphosphate | cytosol | 2.1.3.3 | 0000000.0.peg.538 | -
L-erythro-4-Hydroxyglutamate:2-oxoglutarate aminotransferase | 2-Oxoglutarate + erythro-4-hydroxy-L-glutamate(1-) => 4-hydroxy-2-oxoglutarate(2-) + L-glutamate(1-) | cytosol | 2.6.1.1 | 0000000.0.peg.566 | -
L-glutamate 5-semialdehyde dehydratase (spontaneous) | L-Glutamate 5-semialdehyde => 1-Pyrroline-5-carboxylate + Water + proton | cytosol | 2.4.1.38 | - | -
Ornithine Decarboxylase | proton + Ornithine => carbon dioxide + Putrescine | cytosol | 4.1.1.17 | 0000000.0.peg.1311 | -

Genes: 0000000.0.peg.644, 457400.3.peg.2067, 457400.3.peg.808, 457400.3.peg.538, 457400.3.peg.1402, 457400.3.peg.644, 0000000.0.peg.200, 0000000.0.peg.1283, 457400.3.peg.2066, 0000000.0.peg.1284, 0000000.0.peg.399, 457400.3.peg.2068, 457400.3.peg., 0000000.0.peg.566, 0000000.0.peg.948, 0000000.0.peg.242, 0000000.0.peg.538, 0000000.0.peg.1311, 0000000.0.peg.1029, 0000000.0.peg.201

Subsystem: Arginine and proline metabolism